Generated by homology with MetaCyc database (JunGeng/Microbiota-D3): staphyloxanthin biosynthesis
Organism: Turicibacter sanguinis
4 reactions and 2 genes.

1. 4,4'-diaponeurosporenal dehydrogenase (RXN-9307)
   4,4'-diaponeurosporenal + NAD+ + H2O => 4,4'-diaponeurosporenoate + NADH + 2 H+  (system)
   Genes: WP_055274921.1

2. dehydrosqualene desaturase;4,4'-diapophytoene desaturase (RXN-9303)
   15-cis-4,4'-diapophytoene + FAD + H+ => all-trans-4,4'-diapophytofluene + FADH2  (system)
   Genes: WP_055276034.1
   Evidence: PMID 11566453, 8002598

3. 4,4'-diapophytofluene desaturase (RXN-9304)
   all-trans-4,4'-diapophytofluene + FAD + H+ => all-trans-4,4'-diapo-zeta-carotene + FADH2  (system)
   Genes: WP_055276034.1

4. 4,4'-diapo-zeta-carotene desaturase (RXN-9305)
   all-trans-4,4'-diapo-zeta-carotene + FAD + H+ => all-trans-4,4'-diaponeurosporene + FADH2  (system)
   Genes: WP_055276034.1

Genes: WP_055274921.1, WP_055276034.1